A KEGG organism pathway
Organism: Salinibacterium sp. dk2585 (Prokaryotes > Bacteria > Actinomycetota > Salinibacterium) (part 2 of 2)
Genes are placed on KEGG's reference pathway by orthology. The organism may not use every step.

Further reactions:
* Acetaldehyde <=> Acetate. Acetaldehyde + NAD+ + H2O <=> Acetate + NADH + H+ (R00710, EC 1.2.1.3). Catalysed by aldehyde dehydrogenase (NAD+): FVA74_01470, FVA74_09015, FVA74_10615.
* Acetate <=> Acetyl-CoA. ATP + Acetate + CoA <=> AMP + Diphosphate + Acetyl-CoA (R00235, EC 6.2.1.1). Catalysed by acetyl-CoA synthetase: acs (FVA74_00980), acs (FVA74_03445).
* Propanoyl-CoA + Acetyl-CoA <=> 2-Methylacetoacetyl-CoA. Propanoyl-CoA + Acetyl-CoA <=> CoA + 2-Methylacetoacetyl-CoA (R00927, EC 2.3.1.16). Catalysed by acetyl-CoA acyltransferase: FVA74_03615, FVA74_06765.
* cis-beta-D-Glucosyl-2-hydroxycinnamate <=> cis-2-Hydroxycinnamate. cis-beta-D-Glucosyl-2-hydroxycinnamate + H2O <=> cis-2-Hydroxycinnamate + D-Glucose (R04998, EC 3.2.1.21). Catalysed by beta-glucosidase: FVA74_03315, FVA74_13130.
* Malonyl-CoA <=> Dodecanoyl-[acyl-carrier protein]. Malonyl-CoA + Acetyl-CoA <=> Dodecanoyl-[acyl-carrier protein] (R11671). Catalysed by 3-oxoacyl-[acyl-carrier protein] reductase: FVA74_01465, FVA74_02455, FVA74_05045, FVA74_05125, FVA74_05130, FVA74_05240, FVA74_12250, FVA74_12580, FVA74_12590, FVA74_12595; [acyl-carrier-protein] S-malonyltransferase: FVA74_07045.
* L-Aspartate <=> Oxaloacetate. L-Aspartate + 2-Oxoglutarate <=> Oxaloacetate + L-Glutamate (R00355, EC 2.6.1.1). Catalysed by aspartate aminotransferase: FVA74_03060.
* Pyruvate <=> Phosphoenolpyruvate. ATP + Pyruvate <=> ADP + Phosphoenolpyruvate (R00200, EC 2.7.1.40). Catalysed by pyruvate kinase: pyk (FVA74_06395).
* Pyruvate <=> Acetyl-CoA. Pyruvate + CoA + NAD+ <=> Acetyl-CoA + CO2 + NADH + H+ (R00209, EC 1.2.1.104). Catalysed by pyruvate dehydrogenase E1 component: aceE (FVA74_07035); dihydrolipoyl dehydrogenase: lpdA; pyruvate dehydrogenase E2 component (dihydrolipoyllysine-residue acetyltransferase): sucB (FVA74_06880).
* Oxaloacetate <=> Phosphoenolpyruvate. GTP + Oxaloacetate <=> GDP + Phosphoenolpyruvate + CO2 (R00431, EC 4.1.1.32). Catalysed by phosphoenolpyruvate carboxykinase (GTP): FVA74_09470.
* Oxaloacetate <=> Phosphoenolpyruvate. ITP + Oxaloacetate <=> IDP + Phosphoenolpyruvate + CO2 (R00726, EC 4.1.1.32). Catalysed by phosphoenolpyruvate carboxykinase (GTP): FVA74_09470.
* L-Tyrosine <=> 3-(4-Hydroxyphenyl)pyruvate. L-Tyrosine + 2-Oxoglutarate <=> 3-(4-Hydroxyphenyl)pyruvate + L-Glutamate (R00734, EC 2.6.1.1, 2.6.1.9). Catalysed by aspartate aminotransferase: FVA74_03060; histidinol-phosphate aminotransferase: FVA74_00170, FVA74_08710.
* Isopentenyl diphosphate + Geranyl diphosphate <=> 2-cis,6-trans-Farnesyl diphosphate. Geranyl diphosphate + Isopentenyl diphosphate <=> 2-cis,6-trans-Farnesyl diphosphate + Diphosphate (R08528, EC 2.5.1.68). Catalysed by short-chain Z-isoprenyl diphosphate synthase: FVA74_10380.
* Dimethylallyl diphosphate <=> tRNA containing 6-isopentenyladenosine. Dimethylallyl diphosphate + tRNA adenine <=> Diphosphate + tRNA containing 6-isopentenyladenosine (R01122, EC 2.5.1.75). Catalysed by tRNA dimethylallyltransferase: miaA (FVA74_08750).
* Dimethylallyl diphosphate <=> 1-Hydroxy-2-methyl-2-butenyl 4-diphosphate. Dimethylallyl diphosphate + 2 Oxidized ferredoxin + H2O <=> 1-Hydroxy-2-methyl-2-butenyl 4-diphosphate + 2 Reduced ferredoxin + 2 H+ (R08210, EC 1.17.7.4). Catalysed by 4-hydroxy-3-methylbut-2-en-1-yl diphosphate reductase: FVA74_10335.
* Menaquinone <=> Menaquinol. Menaquinone + H+ + NADH <=> Menaquinol + NAD+ (R02964, EC 1.6.5.2). Catalysed by NAD(P)H dehydrogenase (quinone): FVA74_00515; NAD(P)H dehydrogenase (quinone): FVA74_07765.
* (1R,6R)-1,4,5,5a,6,9-Hexahydrophenazine-1,6-dicarboxylate <=> (1R,10aS)-1,4,10,10a-Tetrahydrophenazine-1,6-dicarboxylate. (1R,6R)-1,4,5,5a,6,9-Hexahydrophenazine-1,6-dicarboxylate + Oxygen <=> (1R,10aS)-1,4,10,10a-Tetrahydrophenazine-1,6-dicarboxylate + Hydrogen peroxide (R11489, EC 1.10.3.16). Catalysed by dihydrophenazinedicarboxylate synthase: pdxH.
* (1R,10aS)-1,4,10,10a-Tetrahydrophenazine-1,6-dicarboxylate <=> (5aS)-5,5a-Dihydrophenazine-1,6-dicarboxylate. (1R,10aS)-1,4,10,10a-Tetrahydrophenazine-1,6-dicarboxylate + Oxygen <=> (5aS)-5,5a-Dihydrophenazine-1,6-dicarboxylate + Hydrogen peroxide (R11490, EC 1.10.3.16). Catalysed by dihydrophenazinedicarboxylate synthase: pdxH.
* Phylloquinol <=> Phylloquinone. Phylloquinone + NADH + H+ <=> Phylloquinol + NAD+ (R03816, EC 1.6.5.2). Catalysed by NAD(P)H dehydrogenase (quinone): FVA74_00515; NAD(P)H dehydrogenase (quinone): FVA74_07765.
* 2-Oxoglutarate <=> Succinyl-CoA. 2-Oxoglutarate + CoA + NAD+ <=> Succinyl-CoA + CO2 + NADH + H+ (R08549, EC 1.2.1.105). Catalysed by dihydrolipoyl dehydrogenase: lpdA; multifunctional 2-oxoglutarate metabolism enzyme: FVA74_09635.
* L-Glutamate <=> 2-Oxoglutarate. 2 L-Glutamate + NADP+ <=> L-Glutamine + 2-Oxoglutarate + NADPH + H+ (R00114, EC 1.4.1.13). Catalysed by glutamate synthase (NADPH) large chain: gltB (FVA74_06405); glutamate synthase (NADPH) small chain: FVA74_06400.
* L-Glutamate <=> L-Glutamyl 5-phosphate. ATP + L-Glutamate <=> ADP + L-Glutamyl 5-phosphate (R00239, EC 2.7.2.11). Catalysed by glutamate 5-kinase: proB (FVA74_07520).
* L-Glutamate <=> N-Acetyl-L-glutamate. Acetyl-CoA + L-Glutamate <=> CoA + N-Acetyl-L-glutamate (R00259, EC 2.3.1.1). Catalysed by amino-acid N-acetyltransferase: FVA74_02430; glutamate N-acetyltransferase / amino-acid N-acetyltransferase: argJ (FVA74_08625).
* N-Acetyl-L-glutamate <=> N-Acetyl-L-glutamate 5-phosphate. ATP + N-Acetyl-L-glutamate <=> ADP + N-Acetyl-L-glutamate 5-phosphate (R02649, EC 2.7.2.8). Catalysed by acetylglutamate kinase: argB (FVA74_08620).
* L-Glutamate + L-Aspartate 4-semialdehyde <=> 2-Oxoglutarate + L-2,4-Diaminobutanoate (R06977, EC 2.6.1.76). Catalysed by diaminobutyrate-2-oxoglutarate transaminase: ectB (FVA74_05335).
* Uroporphyrinogen I <=> Coproporphyrinogen I. Uroporphyrinogen I <=> Coproporphyrinogen I + 4 CO2 (R04972, EC 4.1.1.37). Catalysed by uroporphyrinogen decarboxylase: hemE.
* Coproporphyrinogen III <=> Coproporphyrin III. Coproporphyrinogen III + 3 Oxygen <=> Coproporphyrin III + 3 Hydrogen peroxide (R04178, EC 1.3.3.15). Catalysed by protoporphyrinogen/coproporphyrinogen III oxidase: FVA74_06095.
* Heme <=> Heme O. Heme + H2O + trans,trans-Farnesyl diphosphate <=> Heme O + Diphosphate (R07411, EC 2.5.1.141). Catalysed by heme o synthase: FVA74_06255.
* Heme O <=> Heme A. Heme O + H2O + 2 Acceptor <=> Heme A + 2 Reduced acceptor (R07412, EC 1.17.99.9). Catalysed by heme a synthase: FVA74_06250.
* Heme <=> Biliverdin. Heme + 6 Reduced ferredoxin + 3 Oxygen + 6 H+ <=> Biliverdin + Fe2+ + CO + 6 Oxidized ferredoxin + 3 H2O (R11579, EC 1.14.15.20). Catalysed by heme oxygenase (biliverdin-producing, ferredoxin): FVA74_00295.
* 3-Phospho-D-glycerate <=> 3-Phospho-D-glyceroyl phosphate. ATP + 3-Phospho-D-glycerate <=> ADP + 3-Phospho-D-glyceroyl phosphate (R01512, EC 2.7.2.3). Catalysed by phosphoglycerate kinase: FVA74_06305.
* 3-Phospho-D-glycerate <=> 3-Phosphonooxypyruvate. 3-Phospho-D-glycerate + NAD+ <=> 3-Phosphonooxypyruvate + NADH + H+ (R01513, EC 1.1.1.95). Catalysed by D-3-phosphoglycerate dehydrogenase / 2-oxoglutarate reductase: FVA74_04450.
* L-Serine <=> Pyruvate. L-Serine <=> Pyruvate + Ammonia (R00220, EC 4.3.1.19). Catalysed by threonine dehydratase: FVA74_10410.
* L-Serine <=> O-Phospho-L-serine. O-Phospho-L-serine + H2O <=> L-Serine + Orthophosphate (R00582, EC 3.1.3.3). Catalysed by phosphoserine phosphatase: serB (FVA74_06190).
* O-Phospho-L-serine <=> 3-Phosphonooxypyruvate. O-Phospho-L-serine + 2-Oxoglutarate <=> 3-Phosphonooxypyruvate + L-Glutamate (R04173, EC 2.6.1.52). Catalysed by phosphoserine aminotransferase: FVA74_11800.
* L-Serine <=> L-Cysteine. L-Serine + Hydrogen sulfide <=> L-Cysteine + H2O (R00891, EC 4.2.1.22). Catalysed by cystathionine beta-synthase: FVA74_03175.
* L-Serine <=> L-Cystathionine. L-Serine + L-Homocysteine <=> L-Cystathionine + H2O (R01290, EC 4.2.1.22). Catalysed by cystathionine beta-synthase: FVA74_03175.
* L-Cystathionine <=> L-Homocysteine. L-Cystathionine + H2O <=> L-Homocysteine + Ammonia + Pyruvate (R01286, EC 4.4.1.13). Catalysed by cysteine-S-conjugate beta-lyase: FVA74_07590.
* 2-(2'-Methylthio)ethylmalic acid <=> 3-(2'-Methylthio)ethylmalic acid (R08620, EC 4.2.1.170). Catalysed by 3-isopropylmalate/(R)-2-methylmalate dehydratase large subunit: leuC.
* 2-Oxo-5-methylthiopentanoic acid <=> Homomethionine. 2-Oxo-5-methylthiopentanoic acid + L-Amino acid <=> Homomethionine + 2-Oxo acid (R08622, EC 2.6.1.-). Catalysed by branched-chain amino acid aminotransferase: FVA74_04485.
* D-Glycerate <=> 2-Phospho-D-glycerate. D-Glycerate + ATP <=> 2-Phospho-D-glycerate + ADP (R08572, EC 2.7.1.165). Catalysed by glycerate 2-kinase: FVA74_12305.
* 2-Phospho-D-glycerate <=> Phosphoenolpyruvate. 2-Phospho-D-glycerate <=> Phosphoenolpyruvate + H2O (R00658, EC 4.2.1.11). Catalysed by enolase 1/2/3: FVA74_10495.
* 2-Phospho-D-glycerate <=> 3-Phospho-D-glycerate (R01518, EC 5.4.2.11). Catalysed by 2,3-bisphosphoglycerate-dependent phosphoglycerate mutase: FVA74_11980.
* Ammonia <=> L-Glutamine. L-Glutamine + H2O <=> L-Glutamate + Ammonia (R00256, EC 3.5.1.2, 6.3.5.5). Catalysed by glutaminase: FVA74_04995, glsA (FVA74_09065); carbamoyl-phosphate synthase large subunit: carB; carbamoyl-phosphate synthase small subunit: carA; phosphoribosylformylglycinamidine synthase subunit PurQ / glutaminase: purQ (FVA74_01815).
* L-Proline <=> (S)-1-Pyrroline-5-carboxylate. L-Proline + NAD+ <=> (S)-1-Pyrroline-5-carboxylate + NADH + H+ (R01248, EC 1.5.1.2). Catalysed by pyrroline-5-carboxylate reductase: FVA74_12900.
* L-Proline <=> (S)-1-Pyrroline-5-carboxylate. L-Proline + NADP+ <=> (S)-1-Pyrroline-5-carboxylate + NADPH + H+ (R01251, EC 1.5.1.2). Catalysed by pyrroline-5-carboxylate reductase: FVA74_12900.
* L-Proline <=> (S)-1-Pyrroline-5-carboxylate. L-Proline + Quinone <=> (S)-1-Pyrroline-5-carboxylate + Hydroquinone (R01253, EC 1.5.5.2). Catalysed by RHH-type transcriptional regulator, proline utilization regulon repressor / proline dehydrogenase / delta 1-pyrroline-5-carboxylate dehydrogenase: FVA74_00540, FVA74_13215.
* ATP + Glycerol <=> ADP + sn-Glycerol 3-phosphate (R00847, EC 2.7.1.30). Catalysed by glycerol kinase: glpK (FVA74_07995).
* Links sn-Glycerol 3-phosphate and Glycerol. sn-Glycerol 3-phosphate + H2O <=> Glycerol + Orthophosphate (R00841, EC 3.1.3.21). Catalysed by glycerol-1-phosphatase: FVA74_04860.
* Links D-Glyceraldehyde and D-Glycerate. D-Glyceraldehyde + NAD+ + H2O <=> D-Glycerate + NADH + H+ (R01752, EC 1.2.1.3). Catalysed by aldehyde dehydrogenase (NAD+): FVA74_01470, FVA74_09015, FVA74_10615.
* Phosphatidate <=> CDP-diacylglycerol. CTP + Phosphatidate <=> Diphosphate + CDP-diacylglycerol (R01799, EC 2.7.7.41). Catalysed by phosphatidate cytidylyltransferase: FVA74_08335.
* Phosphatidate <=> 1-Acyl-sn-glycerol 3-phosphate. Phosphatidate + CoA <=> 1-Acyl-sn-glycerol 3-phosphate + Acyl-CoA (R02241, EC 2.3.1.51). Catalysed by 1-acyl-sn-glycerol-3-phosphate acyltransferase: FVA74_04640, FVA74_05590.
* 1,2-Diacyl-sn-glycerol <=> Phosphatidate. ATP + 1,2-Diacyl-sn-glycerol <=> ADP + Phosphatidate (R02240, EC 2.7.1.107). Catalysed by diacylglycerol kinase (ATP): FVA74_13080.
* ADP <=> ATP. ATP + NDP <=> ADP + Nucleoside triphosphate (R00331, EC 2.7.4.6). Catalysed by nucleoside-diphosphate kinase: FVA74_07560.
* L-Ornithine <=> L-Glutamate 5-semialdehyde. L-Ornithine + 2-Oxoglutarate <=> L-Glutamate 5-semialdehyde + L-Glutamate (R00667, EC 2.6.1.13). Catalysed by ornithine--oxo-acid transaminase: rocD (FVA74_13190).
* L-Glutamate 5-semialdehyde <=> L-Glutamyl 5-phosphate. L-Glutamate 5-semialdehyde + Orthophosphate + NADP+ <=> L-Glutamyl 5-phosphate + NADPH + H+ (R03313, EC 1.2.1.41). Catalysed by glutamate-5-semialdehyde dehydrogenase: FVA74_07515.
* N-Acetyl-L-glutamate 5-semialdehyde <=> N-Acetyl-L-glutamate 5-phosphate. N-Acetyl-L-glutamate 5-semialdehyde + Orthophosphate + NADP+ <=> N-Acetyl-L-glutamate 5-phosphate + NADPH + H+ (R03443, EC 1.2.1.38). Catalysed by N-acetyl-gamma-glutamyl-phosphate reductase: FVA74_08630.
* sn-Glycerol 3-phosphate <=> Glycerone phosphate. sn-Glycerol 3-phosphate + NAD+ <=> Glycerone phosphate + NADH + H+ (R00842, EC 1.1.1.94). Catalysed by glycerol-3-phosphate dehydrogenase (NAD(P)+): FVA74_04645.
* sn-Glycerol 3-phosphate <=> Glycerone phosphate. sn-Glycerol 3-phosphate + NADP+ <=> Glycerone phosphate + NADPH + H+ (R00844, EC 1.1.1.94). Catalysed by glycerol-3-phosphate dehydrogenase (NAD(P)+): FVA74_04645.
* sn-Glycerol 3-phosphate <=> Glycerone phosphate. sn-Glycerol 3-phosphate + FAD <=> Glycerone phosphate + FADH2 (R00848, EC 1.1.5.3). Catalysed by glycerol-3-phosphate dehydrogenase: FVA74_12400.
* D-Ribulose 5-phosphate <=> D-Xylulose 5-phosphate (R01529, EC 5.1.3.1). Catalysed by ribulose-phosphate 3-epimerase: rpe (FVA74_06470).
* 2-Polyprenyl-6-methoxy-1,4-benzoquinone <=> 2-Polyprenyl-3-methyl-6-methoxy-1,4-benzoquinone. 2-Polyprenyl-6-methoxy-1,4-benzoquinone + S-Adenosyl-L-methionine <=> 2-Polyprenyl-3-methyl-6-methoxy-1,4-benzoquinone + S-Adenosyl-L-homocysteine (R08774). Catalysed by demethylmenaquinone methyltransferase / 2-methoxy-6-polyprenyl-1,4-benzoquinol methylase: ubiE.
* D-Fructose 6-phosphate <=> D-Fructose 1,6-bisphosphate. ATP + D-Fructose 6-phosphate <=> ADP + D-Fructose 1,6-bisphosphate (R00756, EC 2.7.1.11). Catalysed by ATP-dependent phosphofructokinase / diphosphate-dependent phosphofructokinase: FVA74_13245.
* D-Fructose 1,6-bisphosphate <=> Glycerone phosphate + D-Glyceraldehyde 3-phosphate (R01068, EC 4.1.2.13). Catalysed by fructose-bisphosphate aldolase, class II: fbaA (FVA74_10315).
* D-Glyceraldehyde 3-phosphate <=> Glycerone phosphate (R01015, EC 5.3.1.1). Catalysed by triosephosphate isomerase (TIM): FVA74_06300.
* D-Glyceraldehyde 3-phosphate <=> 3-Phospho-D-glyceroyl phosphate. D-Glyceraldehyde 3-phosphate + Orthophosphate + NAD+ <=> 3-Phospho-D-glyceroyl phosphate + NADH + H+ (R01061, EC 1.2.1.12). Catalysed by glyceraldehyde 3-phosphate dehydrogenase (phosphorylating): FVA74_05520, gap (FVA74_06310).
* D-Glyceraldehyde 3-phosphate + D-Fructose 6-phosphate <=> D-Erythrose 4-phosphate + D-Xylulose 5-phosphate. D-Fructose 6-phosphate + D-Glyceraldehyde 3-phosphate <=> D-Erythrose 4-phosphate + D-Xylulose 5-phosphate (R01067, EC 2.2.1.1). Catalysed by transketolase: FVA74_06260.
* D-Glyceraldehyde 3-phosphate + Sedoheptulose 7-phosphate <=> D-Xylulose 5-phosphate + D-Ribose 5-phosphate. Sedoheptulose 7-phosphate + D-Glyceraldehyde 3-phosphate <=> D-Ribose 5-phosphate + D-Xylulose 5-phosphate (R01641, EC 2.2.1.1). Catalysed by transketolase: FVA74_06260.
* D-Ribose 5-phosphate <=> 5-Phospho-alpha-D-ribose 1-diphosphate. ATP + D-Ribose 5-phosphate <=> AMP + 5-Phospho-alpha-D-ribose 1-diphosphate (R01049, EC 2.7.6.1). Catalysed by ribose-phosphate pyrophosphokinase: FVA74_10570.
* D-Ribose 5-phosphate <=> D-Ribulose 5-phosphate (R01056, EC 5.3.1.6). Catalysed by ribose 5-phosphate isomerase B: FVA74_07735.
* D-Glyceraldehyde 3-phosphate + Sedoheptulose 7-phosphate <=> D-Erythrose 4-phosphate + D-Fructose 6-phosphate. Sedoheptulose 7-phosphate + D-Glyceraldehyde 3-phosphate <=> D-Erythrose 4-phosphate + D-Fructose 6-phosphate (R08575, EC 2.2.1.2). Catalysed by transaldolase: tal (FVA74_06265).
* D-Fructose 6-phosphate <=> D-Fructose 1,6-bisphosphate. D-Fructose 1,6-bisphosphate + H2O <=> D-Fructose 6-phosphate + Orthophosphate (R00762, EC 3.1.3.11). Catalysed by fructose-1,6-bisphosphatase II: glpX (FVA74_10310).
* D-Fructose 6-phosphate <=> D-Fructose 1,6-bisphosphate. Diphosphate + D-Fructose 6-phosphate <=> Orthophosphate + D-Fructose 1,6-bisphosphate (R00764, EC 2.7.1.90). Catalysed by ATP-dependent phosphofructokinase / diphosphate-dependent phosphofructokinase: FVA74_13245.
* L-2-Aminoadipate <=> 2-Oxoadipate. L-2-Aminoadipate + 2-Oxoglutarate <=> 2-Oxoadipate + L-Glutamate (R01939, EC 2.6.1.39). Catalysed by 2-aminoadipate transaminase: FVA74_00055.
* 2-Oxoadipate <=> Glutaryl-CoA. 2-Oxoadipate + CoA + NAD+ <=> Glutaryl-CoA + CO2 + NADH + H+ (R01933, EC 1.2.1.-). Catalysed by dihydrolipoyl dehydrogenase: lpdA.
* Glutaryl-CoA <=> Crotonoyl-CoA. Glutaryl-CoA + Electron-transferring flavoprotein <=> Crotonoyl-CoA + Reduced electron-transferring flavoprotein + CO2 (R02488, EC 1.3.8.6). Catalysed by glutaryl-CoA dehydrogenase: FVA74_12670.
* Indole <=> L-Tryptophan. L-Serine + Indole <=> L-Tryptophan + H2O (R00674, EC 4.2.1.20). Catalysed by tryptophan synthase alpha chain: FVA74_06415; tryptophan synthase beta chain: trpB.
* L-Arginine <=> Urea + L-Ornithine. L-Arginine + H2O <=> L-Ornithine + Urea (R00551, EC 3.5.3.1). Catalysed by arginase: FVA74_09495.
* Propanoyl-CoA <=> (S)-Methylmalonyl-CoA. ATP + Propanoyl-CoA + HCO3- <=> ADP + Orthophosphate + (S)-Methylmalonyl-CoA (R01859, EC 6.4.1.3). Catalysed by acetyl-CoA/propionyl-CoA/long-chain acyl-CoA carboxylase, biotin carboxylase, biotin carboxyl carrier protein: FVA74_03880, FVA74_11930; propionyl-CoA/long-chain acyl-CoA carboxylase carboxyl transferase subunit: FVA74_03915.
* Prephenate <=> 3-(4-Hydroxyphenyl)pyruvate. Prephenate + NAD+ <=> 3-(4-Hydroxyphenyl)pyruvate + CO2 + NADH + H+ (R01728, EC 1.3.1.12). Catalysed by prephenate dehydrogenase: FVA74_04915.
* Isocitrate <=> Oxalosuccinate. Isocitrate + NADP+ <=> Oxalosuccinate + NADPH + H+ (R01899, EC 1.1.1.42). Catalysed by isocitrate dehydrogenase: FVA74_12185.
* Oxalosuccinate <=> 2-Oxoglutarate. Oxalosuccinate <=> 2-Oxoglutarate + CO2 (R00268, EC 1.1.1.42). Catalysed by isocitrate dehydrogenase: FVA74_12185.
* (S)-Malate <=> Oxaloacetate. (S)-Malate + Quinone <=> Oxaloacetate + Hydroquinone (R00361, EC 1.1.5.4). Catalysed by malate dehydrogenase (quinone): FVA74_03400.
* (S)-Malate <=> Fumarate. (S)-Malate <=> Fumarate + H2O (R01082, EC 4.2.1.2). Catalysed by fumarate hydratase, class II: FVA74_10360.
* D-Glucose 1-phosphate <=> alpha-D-Glucose 6-phosphate (R00959, EC 5.4.2.2). Catalysed by phosphoglucomutase: FVA74_13105.
* alpha-D-Glucose 6-phosphate <=> beta-D-Glucose 6-phosphate (R02739, EC 5.3.1.9). Catalysed by glucose-6-phosphate isomerase: FVA74_06270.
* beta-D-Glucose 6-phosphate <=> D-Glucono-1,5-lactone 6-phosphate. beta-D-Glucose 6-phosphate + NADP+ <=> D-Glucono-1,5-lactone 6-phosphate + NADPH + H+ (R02736, EC 1.1.1.363, 1.1.1.49). Catalysed by glucose-6-phosphate 1-dehydrogenase: FVA74_04655, FVA74_06275.
* D-Glucono-1,5-lactone 6-phosphate <=> 6-Phospho-D-gluconate. D-Glucono-1,5-lactone 6-phosphate + H2O <=> 6-Phospho-D-gluconate (R02035, EC 3.1.1.31). Catalysed by 6-phosphogluconolactonase: pgl (FVA74_06285).
* 6-Phospho-D-gluconate <=> D-Ribulose 5-phosphate. 6-Phospho-D-gluconate + NADP+ <=> D-Ribulose 5-phosphate + CO2 + NADPH + H+ (R01528, EC 1.1.1.44). Catalysed by 6-phosphogluconate dehydrogenase: gndA (FVA74_10550).
* 6-Phospho-D-gluconate <=> D-Ribulose 5-phosphate. 6-Phospho-D-gluconate + NAD+ <=> D-Ribulose 5-phosphate + CO2 + NADH + H+ (R10221, EC 1.1.1.343). Catalysed by 6-phosphogluconate dehydrogenase: gndA.
* beta-D-Glucose 6-phosphate <=> D-Glucono-1,5-lactone 6-phosphate. beta-D-Glucose 6-phosphate + NAD+ <=> D-Glucono-1,5-lactone 6-phosphate + NADH + H+ (R10907, EC 1.1.1.363). Catalysed by glucose-6-phosphate 1-dehydrogenase: FVA74_04655, FVA74_06275.
* alpha-D-Glucose 6-phosphate <=> beta-D-Fructose 6-phosphate (R02740, EC 5.3.1.9). Catalysed by glucose-6-phosphate isomerase: FVA74_06270.
* alpha-D-Glucose 6-phosphate <=> D-Fructose 6-phosphate (R13199, EC 5.3.1.9). Catalysed by glucose-6-phosphate isomerase: FVA74_06270.
* D-Glucose 1-phosphate <=> D-Glucose 6-phosphate (R08639, EC 5.4.2.2). Catalysed by phosphoglucomutase: FVA74_13105.
* D-Glucose 6-phosphate <=> D-Glucose. ATP + D-Glucose <=> ADP + D-Glucose 6-phosphate (R00299, EC 2.7.1.2). Catalysed by glucokinase: FVA74_05585.
* D-Gluconic acid <=> 6-Phospho-D-gluconate. ATP + D-Gluconic acid <=> ADP + 6-Phospho-D-gluconate (R01737, EC 2.7.1.12). Catalysed by gluconokinase: FVA74_10545.
* D-Glucose 6-phosphate <=> D-Fructose 6-phosphate (R00771, EC 5.3.1.9). Catalysed by glucose-6-phosphate isomerase: FVA74_06270.
* D-Glucose 6-phosphate <=> 1D-myo-Inositol 3-phosphate (R07324, EC 5.5.1.4). Catalysed by myo-inositol-1-phosphate synthase: FVA74_00085.
* 1D-myo-Inositol 3-phosphate <=> myo-Inositol. 1D-myo-Inositol 3-phosphate + H2O <=> myo-Inositol + Orthophosphate (R01187, EC 3.1.3.25). Catalysed by myo-inositol-1(or 4)-monophosphatase: FVA74_12695.
* Starch <=> Maltose + Dextrin. Starch <=> Dextrin + Maltose (R02112, EC 3.2.1.1). Catalysed by maltose alpha-D-glucosyltransferase / alpha-amylase: treS (FVA74_06160).
* Maltodextrin <=> Maltose. Maltodextrin + H2O <=> Maltose (R11262, EC 3.2.1.1). Catalysed by maltose alpha-D-glucosyltransferase / alpha-amylase: treS.
* L-Homoserine <=> O-Succinyl-L-homoserine. Succinyl-CoA + L-Homoserine <=> CoA + O-Succinyl-L-homoserine (R01777, EC 2.3.1.46). Catalysed by homoserine O-acetyltransferase/O-succinyltransferase: FVA74_09580.
* O-Succinyl-L-homoserine <=> Succinate + L-Cystathionine. O-Succinyl-L-homoserine + L-Cysteine <=> L-Cystathionine + Succinate (R03260, EC 2.5.1.48). Catalysed by cystathionine gamma-synthase: FVA74_03180.
* Succinate <=> Succinyl-CoA. ATP + Succinate + CoA <=> ADP + Orthophosphate + Succinyl-CoA (R00405, EC 6.2.1.5). Catalysed by succinyl-CoA synthetase alpha subunit: sucD (FVA74_12330); succinyl-CoA synthetase beta subunit: sucC (FVA74_12335).
* Succinate <=> Fumarate. Quinone + Succinate <=> Hydroquinone + Fumarate (R02164, EC 1.3.5.1). Catalysed by succinate dehydrogenase flavoprotein subunit: FVA74_03795; succinate dehydrogenase iron-sulfur subunit: FVA74_03790; succinate dehydrogenase cytochrome b subunit: sdhC (FVA74_03805); succinate dehydrogenase membrane anchor subunit: FVA74_03800.
* L-Threonine <=> Glycine. L-Threonine <=> Glycine + Acetaldehyde (R00751, EC 4.1.2.48). Catalysed by threonine aldolase: FVA74_00945.
* L-Threonine <=> 2-Oxobutanoate. L-Threonine <=> 2-Oxobutanoate + Ammonia (R00996, EC 4.3.1.19). Catalysed by threonine dehydratase: FVA74_10410.
* Penicillin <=> Penicilloic acid. Penicillin + H2O <=> Penicilloic acid (R06363, EC 3.5.2.6). Catalysed by beta-lactamase class A: FVA74_13280.
* Fe-coproporphyrin III <=> Coproporphyrin III. Fe-coproporphyrin III + 2 H+ <=> Coproporphyrin III + Fe2+ (R11329, EC 4.99.1.9). Catalysed by protoporphyrin/coproporphyrin ferrochelatase: FVA74_06085.
* Aminofructose 6-phosphate <=> Iminoerythrose 4-phosphate. Aminofructose 6-phosphate + D-Ribose 5-phosphate <=> Iminoerythrose 4-phosphate + Sedoheptulose 7-phosphate (R06590, EC 2.2.1.1). Catalysed by transketolase: FVA74_06260.
* AMP <=> ADP. ATP + AMP <=> 2 ADP (R00127, EC 2.7.4.3). Catalysed by adenylate kinase: FVA74_02865.
* IMP <=> 1-(5'-Phosphoribosyl)-5-formamido-4-imidazolecarboxamide. IMP + H2O <=> 1-(5'-Phosphoribosyl)-5-formamido-4-imidazolecarboxamide (R01127, EC 3.5.4.10). Catalysed by phosphoribosylaminoimidazolecarboxamide formyltransferase / IMP cyclohydrolase: purH (FVA74_12310).
* IMP <=> Xanthosine 5'-phosphate. IMP + NAD+ + H2O <=> Xanthosine 5'-phosphate + NADH + H+ (R01130, EC 1.1.1.205). Catalysed by IMP dehydrogenase: guaB (FVA74_03025), FVA74_12405.
* Xanthosine 5'-phosphate <=> Xanthine. Xanthosine 5'-phosphate + Diphosphate <=> Xanthine + 5-Phospho-alpha-D-ribose 1-diphosphate (R02142, EC 2.4.2.8). Catalysed by hypoxanthine phosphoribosyltransferase: hpt (FVA74_02325).
* Xanthosine 5'-phosphate <=> Xanthosine. Xanthosine 5'-phosphate + H2O <=> Xanthosine + Orthophosphate (R02719, EC 3.1.3.5). Catalysed by 5'-nucleotidase: FVA74_01980; 5'/3'-nucleotidase: FVA74_10015.
* Xanthosine <=> Xanthine. Xanthosine + Orthophosphate <=> Xanthine + alpha-D-Ribose 1-phosphate (R02297, EC 2.4.2.1). Catalysed by purine-nucleoside phosphorylase: FVA74_03865.
* L-Asparagine <=> L-Aspartate. L-Asparagine + H2O <=> L-Aspartate + Ammonia (R00485, EC 3.5.1.1). Catalysed by L-asparaginase: FVA74_02565, FVA74_12610.
* (S)-Lactate <=> Pyruvate. (S)-Lactate + NAD+ <=> Pyruvate + NADH + H+ (R00703, EC 1.1.1.27). Catalysed by L-lactate dehydrogenase: FVA74_05080.
* 5-Phosphoribosylamine <=> 5-Phospho-alpha-D-ribose 1-diphosphate. 5-Phosphoribosylamine + Diphosphate + L-Glutamate <=> L-Glutamine + 5-Phospho-alpha-D-ribose 1-diphosphate + H2O (R01072, EC 2.4.2.14). Catalysed by amidophosphoribosyltransferase: purF (FVA74_01885).
* L-Leucine <=> 4-Methyl-2-oxopentanoate. L-Leucine + 2-Oxoglutarate <=> 4-Methyl-2-oxopentanoate + L-Glutamate (R01090, EC 2.6.1.42). Catalysed by branched-chain amino acid aminotransferase: FVA74_04485.
* Butanoyl-CoA <=> Crotonoyl-CoA. Butanoyl-CoA + FAD <=> FADH2 + Crotonoyl-CoA (R01175, EC 1.3.3.6, 1.3.8.7). Catalysed by acyl-CoA oxidase: FVA74_02025; acyl-CoA dehydrogenase: FVA74_01560, FVA74_01730, FVA74_12255.
* alpha-D-Glucose <=> beta-D-Glucose (R01602, EC 5.1.3.3). Catalysed by aldose 1-epimerase: FVA74_12110.
* beta-D-Glucose <=> beta-D-Glucose 6-phosphate. ATP + beta-D-Glucose <=> ADP + beta-D-Glucose 6-phosphate (R01600, EC 2.7.1.2). Catalysed by glucokinase: FVA74_05585.
* beta-D-Glucose <=> beta-D-Glucose 6-phosphate. Polyphosphate + beta-D-Glucose <=> Polyphosphate + beta-D-Glucose 6-phosphate (R02187, EC 2.7.1.63). Catalysed by polyphosphate glucokinase: FVA74_06940.
* Apo-[acyl-carrier protein] <=> Acyl-carrier protein. CoA + Apo-[acyl-carrier protein] <=> Adenosine 3',5'-bisphosphate + Acyl-carrier protein (R01625, EC 2.7.8.7). Catalysed by holo-[acyl-carrier protein] synthase: FVA74_02940.
* alpha-D-Glucose <=> alpha-D-Glucose 6-phosphate. ATP + alpha-D-Glucose <=> ADP + alpha-D-Glucose 6-phosphate (R01786, EC 2.7.1.2). Catalysed by glucokinase: FVA74_05585.
* alpha-D-Glucose <=> alpha-D-Glucose 6-phosphate. Polyphosphate + alpha-D-Glucose <=> Polyphosphate + alpha-D-Glucose 6-phosphate (R02189, EC 2.7.1.63). Catalysed by polyphosphate glucokinase: FVA74_06940.
* N-Acetylornithine <=> N-Acetyl-L-glutamate 5-semialdehyde. N-Acetylornithine + 2-Oxoglutarate <=> N-Acetyl-L-glutamate 5-semialdehyde + L-Glutamate (R02283, EC 2.6.1.11). Catalysed by acetylornithine/N-succinyldiaminopimelate aminotransferase: FVA74_08615.
* Prunasin <=> Mandelonitrile. Prunasin + H2O <=> Mandelonitrile + D-Glucose (R02558, EC 3.2.1.21). Catalysed by beta-glucosidase: FVA74_03315, FVA74_13130.
* Prunasin <=> Amygdalin. Prunasin + D-Glucose <=> Amygdalin + H2O (R02985, EC 3.2.1.21). Catalysed by beta-glucosidase: FVA74_03315, FVA74_13130.
* (S)-3-Hydroxybutanoyl-CoA <=> Crotonoyl-CoA. (S)-3-Hydroxybutanoyl-CoA <=> Crotonoyl-CoA + H2O (R03026, EC 4.2.1.150). Catalysed by short-chain-enoyl-CoA hydratase: FVA74_01580, FVA74_01745.
* (S)-2-Methylbutanoyl-CoA <=> 2-Methylbut-2-enoyl-CoA. (S)-2-Methylbutanoyl-CoA + Acceptor <=> 2-Methylbut-2-enoyl-CoA + Reduced acceptor (R03172, EC 1.3.8.5, 1.3.8.7). Catalysed by acyl-CoA dehydrogenase: FVA74_01560, FVA74_01730, FVA74_12255; short-chain 2-methylacyl-CoA dehydrogenase: FVA74_11925.
* Links (S)-2-Methylbutanoyl-CoA and CoA. (S)-2-Methylbutanoyl-CoA + Enzyme N6-(dihydrolipoyl)lysine <=> CoA + [Dihydrolipoyllysine-residue (2-methylpropanoyl)transferase] S-(2-methylbutanoyl)dihydrolipoyllysine (R03174, EC 2.3.1.168). Catalysed by 2-oxoisovalerate dehydrogenase E2 component (dihydrolipoyl transacylase): FVA74_00185, FVA74_07785.
* 5-Phosphoribosylamine <=> 5'-Phosphoribosylglycinamide. ATP + 5-Phosphoribosylamine + Glycine <=> ADP + Orthophosphate + 5'-Phosphoribosylglycinamide (R04144, EC 6.3.4.13). Catalysed by phosphoribosylamine---glycine ligase: purD (FVA74_01865).
* 5'-Phosphoribosylglycinamide <=> 5'-Phosphoribosyl-N-formylglycinamide. 10-Formyltetrahydrofolate + 5'-Phosphoribosylglycinamide <=> Tetrahydrofolate + 5'-Phosphoribosyl-N-formylglycinamide (R04325, EC 2.1.2.2). Catalysed by phosphoribosylglycinamide formyltransferase 1: FVA74_12315.
* 5'-Phosphoribosyl-N-formylglycinamide <=> 2-(Formamido)-N1-(5'-phosphoribosyl)acetamidine. ATP + 5'-Phosphoribosyl-N-formylglycinamide + L-Glutamine + H2O <=> ADP + Orthophosphate + 2-(Formamido)-N1-(5'-phosphoribosyl)acetamidine + L-Glutamate (R04463, EC 6.3.5.3). Catalysed by phosphoribosylformylglycinamidine synthase subunit PurS: purS (FVA74_01820); phosphoribosylformylglycinamidine synthase subunit PurQ / glutaminase: purQ; phosphoribosylformylglycinamidine synthase subunit PurL: purL (FVA74_01785).
* 2-(Formamido)-N1-(5'-phosphoribosyl)acetamidine <=> Aminoimidazole ribotide. ATP + 2-(Formamido)-N1-(5'-phosphoribosyl)acetamidine <=> ADP + Orthophosphate + Aminoimidazole ribotide (R04208, EC 6.3.3.1). Catalysed by phosphoribosylformylglycinamidine cyclo-ligase: FVA74_01890.
* Aminoimidazole ribotide <=> 5-Carboxyamino-1-(5-phospho-D-ribosyl)imidazole. ATP + Aminoimidazole ribotide + HCO3- <=> ADP + Orthophosphate + 5-Carboxyamino-1-(5-phospho-D-ribosyl)imidazole (R07404, EC 6.3.4.18). Catalysed by 5-(carboxyamino)imidazole ribonucleotide synthase: FVA74_03940.
* 5-Carboxyamino-1-(5-phospho-D-ribosyl)imidazole <=> 1-(5-Phospho-D-ribosyl)-5-amino-4-imidazolecarboxylate (R07405, EC 5.4.99.18). Catalysed by 5-(carboxyamino)imidazole ribonucleotide mutase: purE (FVA74_03945).
* 1-(5-Phospho-D-ribosyl)-5-amino-4-imidazolecarboxylate <=> 1-(5'-Phosphoribosyl)-5-amino-4-(N-succinocarboxamide)-imidazole. ATP + 1-(5-Phospho-D-ribosyl)-5-amino-4-imidazolecarboxylate + L-Aspartate <=> ADP + Orthophosphate + 1-(5'-Phosphoribosyl)-5-amino-4-(N-succinocarboxamide)-imidazole (R04591, EC 6.3.2.6). Catalysed by phosphoribosylaminoimidazole-succinocarboxamide synthase: FVA74_01860.
* 1-(5'-Phosphoribosyl)-5-amino-4-(N-succinocarboxamide)-imidazole <=> 1-(5'-Phosphoribosyl)-5-amino-4-imidazolecarboxamide. 1-(5'-Phosphoribosyl)-5-amino-4-(N-succinocarboxamide)-imidazole <=> Fumarate + 1-(5'-Phosphoribosyl)-5-amino-4-imidazolecarboxamide (R04559, EC 4.3.2.2). Catalysed by adenylosuccinate lyase: purB (FVA74_00145).
* 1-(5'-Phosphoribosyl)-5-amino-4-imidazolecarboxamide <=> 1-(5'-Phosphoribosyl)-5-formamido-4-imidazolecarboxamide. 10-Formyltetrahydrofolate + 1-(5'-Phosphoribosyl)-5-amino-4-imidazolecarboxamide <=> Tetrahydrofolate + 1-(5'-Phosphoribosyl)-5-formamido-4-imidazolecarboxamide (R04560, EC 2.1.2.3). Catalysed by phosphoribosylaminoimidazolecarboxamide formyltransferase / IMP cyclohydrolase: purH.
* 2-Octaprenyl-6-methoxy-1,4-benzoquinone <=> 2-Octaprenyl-3-methyl-6-methoxy-1,4-benzoquinone. 2-Octaprenyl-6-methoxy-1,4-benzoquinone + S-Adenosyl-L-methionine <=> 2-Octaprenyl-3-methyl-6-methoxy-1,4-benzoquinone + S-Adenosyl-L-homocysteine (R04990). Catalysed by demethylmenaquinone methyltransferase / 2-methoxy-6-polyprenyl-1,4-benzoquinol methylase: ubiE.
* dTDP-6-deoxy-beta-L-talose <=> dTDP-L-rhamnose (R10279, EC 5.1.3.25). Catalysed by dTDP-L-rhamnose 4-epimerase: FVA74_04100.
* Very-long-chain acyl-CoA <=> Very-long-chain alpha-carboxyacyl-CoA. ATP + Very-long-chain acyl-CoA + HCO3- <=> ADP + Orthophosphate + Very-long-chain alpha-carboxyacyl-CoA (R13256, EC 6.4.1.-). Catalysed by acetyl-CoA/propionyl-CoA/long-chain acyl-CoA carboxylase, biotin carboxylase, biotin carboxyl carrier protein: FVA74_03880, FVA74_11930; propionyl-CoA/long-chain acyl-CoA carboxylase carboxyl transferase subunit: FVA74_03915.
* UDP-glucose <=> D-Glucose 1-phosphate. UTP + D-Glucose 1-phosphate <=> Diphosphate + UDP-glucose (R00289, EC 2.7.7.9). Catalysed by UTP--glucose-1-phosphate uridylyltransferase: galU (FVA74_11305).
* Sucrose <=> D-Fructose. Sucrose + H2O <=> D-Fructose + D-Glucose (R00801, EC 3.2.1.20). Catalysed by alpha-glucosidase: FVA74_12680.
* UDP-glucose <=> alpha,alpha'-Trehalose 6-phosphate. UDP-glucose + alpha-D-Glucose 6-phosphate <=> UDP + alpha,alpha'-Trehalose 6-phosphate (R02737, EC 2.4.1.15). Catalysed by trehalose 6-phosphate synthase: FVA74_04375.
* alpha,alpha'-Trehalose 6-phosphate <=> alpha,alpha-Trehalose. alpha,alpha'-Trehalose 6-phosphate + H2O <=> alpha,alpha-Trehalose + Orthophosphate (R02778, EC 3.1.3.12). Catalysed by trehalose 6-phosphate phosphatase: otsB (FVA74_04380).
* (S)-3-Methyl-2-oxopentanoic acid + Enzyme N6-(lipoyl)lysine <=> [Dihydrolipoyllysine-residue (2-methylpropanoyl)transferase] S-(2-methylbutanoyl)dihydrolipoyllysine + CO2 (R04225, EC 1.2.4.4). Catalysed by 2-oxoisovalerate dehydrogenase E1 component subunit alpha: FVA74_00175, pdhA (FVA74_07795); 2-oxoisovalerate dehydrogenase E1 component subunit beta: FVA74_00180, FVA74_07790.
* Prephytoene diphosphate <=> all-trans-Phytoene + Diphosphate (R07270, EC 2.5.1.32). Catalysed by 15-cis-phytoene synthase: FVA74_00840.
* Enzyme N6-(dihydrolipoyl)lysine + NAD+ <=> Enzyme N6-(lipoyl)lysine + NADH + H+ (R07618, EC 1.8.1.4). Catalysed by dihydrolipoyl dehydrogenase: lpdA.

Name of this pathway: Biosynthesis of secondary metabolites - Salinibacterium sp. dk2585
KEGG pathway sald01110

Modules complete in this genome:
* Valine/isoleucine biosynthesis, pyruvate => valine / 2-oxobutanoate => isoleucine (M00019)
* Cysteine biosynthesis, serine => cysteine (M00021)
* Riboflavin biosynthesis, plants and bacteria, GTP => riboflavin/FMN/FAD (M00125)
* C10-C20 isoprenoid biosynthesis, bacteria (M00364)
* C10-C20 isoprenoid biosynthesis, archaea (M00365)
* Histidine biosynthesis, PRPP => histidine (M00026)
* Pantothenate biosynthesis, valine/L-aspartate => pantothenate (M00119)
* Threonine biosynthesis, aspartate => homoserine => threonine (M00018)
* C5 isoprenoid biosynthesis, non-mevalonate pathway (M00096)
* Leucine biosynthesis, 2-oxoisovalerate => 2-oxoisocaproate (M00432)
* dTDP-L-Rha biosynthesis, Glc-1P => dTDP-L-Rha (M00793)
* Ornithine-ammonia cycle (M00978)
